A KEGG organism pathway
Organism: Helicobacter cetorum MIT 99-5656 (Prokaryotes > Bacteria > Campylobacterota > Helicobacter)
Projected from a reference pathway through KEGG orthologs, so not all of it need apply to this organism.

Genes:
secY (HCD_03980): preprotein translocase subunit SecY [K03076]
secE (HCD_02900): preprotein translocase subunit SecE [K03073]
secG (HCD_00385): preprotein translocase subunit SecG [K03075]
secD (HCD_03875): preprotein translocase subunit SecD [K03072]
secF (HCD_03870): preprotein translocase subunit SecF [K03074]
yajC (HCD_03880): preprotein translocase subunit YajC [K03210]
HCD_00815: membrane protein insertase [K03217]
HCD_05560: preprotein translocase subunit SecA [K03070; EC 7.4.2.8]
HCD_07870: signal recognition particle protein [K03106; EC 3.6.5.4]
HCD_06925: signal recognition particle-docking protein FtsY [K03110]
HCD_02190: Sec-independent protein translocase protein tatA/E-like protein [K03116]
HCD_06295: sec-independent translocase [K03117]
HCD_06300: Sec-independent protein translocase protein tatC-like protein [K03118]
HCD_01380: Signal peptidase I (SPase I) (Leader peptidase I) [K03100; EC 3.4.21.89]
lspA (HCD_03575): lipoprotein signal peptidase [K03101; EC 3.4.23.36]

Name of this pathway: Protein export - Helicobacter cetorum MIT 99-5656
KEGG pathway hcm03060
Class: Genetic Information Processing > Folding, sorting and degradation
